A KEGG organism pathway
Organism: Bradyrhizobium elkanii (Prokaryotes > Bacteria > Alphaproteobacteria > Bradyrhizobium)
Genes are placed on KEGG's reference pathway by orthology. The organism may not use every step.

## Reaction sequence 1
(1) Sulfate => Adenylyl sulfate. ATP + Sulfate <=> Diphosphate + Adenylyl sulfate (R00529, EC 2.7.7.4). Catalysed by bifunctional enzyme CysN/CysC: nodQ (BE61_89190); sulfate adenylyltransferase subunit 2: cysD (BE61_76750), cysD (BE61_89180).
(2) Adenylyl sulfate => 3'-Phosphoadenylyl sulfate. ATP + Adenylyl sulfate <=> ADP + 3'-Phosphoadenylyl sulfate (R00509, EC 2.7.1.25). Catalysed by bifunctional enzyme CysN/CysC: nodQ.
(3) 3'-Phosphoadenylyl sulfate => Sulfite. Thioredoxin + 3'-Phosphoadenylyl sulfate <=> Thioredoxin disulfide + Sulfite + Adenosine 3',5'-bisphosphate (R02021, EC 1.8.4.8). Catalysed by phosphoadenosine phosphosulfate reductase: cysH (BE61_89130).
(4) Sulfite => Hydrogen sulfide. Hydrogen sulfide + 3 NADP+ + 3 H2O <=> Sulfite + 3 NADPH + 3 H+ (R00858, EC 1.8.1.2). Catalysed by sulfite reductase (NADPH) hemoprotein beta-component: BE61_89150.

## Further reactions
- Thiosulfate => Sulfate. Thiosulfate + 5 H2O + 8 Ferricytochrome c <=> 2 Sulfate + 8 Ferrocytochrome c + 10 H+ (R10151). Catalysed by L-cysteine S-thiosulfotransferase: soxA (BE61_03050), BE61_72740; L-cysteine S-thiosulfotransferase: soxX (BE61_03020), BE61_72710; S-sulfosulfanyl-L-cysteine sulfohydrolase: soxB (BE61_03070); sulfane dehydrogenase subunit SoxC: BE61_63660; sulfur-oxidizing protein SoxY: soxY (BE61_03030), BE61_38180, BE61_72720; sulfur-oxidizing protein SoxZ: soxZ (BE61_03040), BE61_72730; S-disulfanyl-L-cysteine oxidoreductase SoxD: BE61_63650.
- Hydrogen sulfide => Sulfur. Hydrogen sulfide + 2 Ferricytochrome c <=> Sulfur + 2 Ferrocytochrome c + 2 H+ (R09499, EC 1.8.2.3). Catalysed by sulfide dehydrogenase [flavocytochrome c] flavoprotein chain: BE61_72700.
- Hydrogen sulfide => L-Cysteine. O-Acetyl-L-serine + Hydrogen sulfide <=> L-Cysteine + Acetate (R00897, EC 2.5.1.47). Catalysed by cysteine synthase: BE61_55490, cysK (BE61_57890).

This pathway is Sulfur cycle - Bradyrhizobium elkanii.
KEGG pathway bel01320
Class: Pathway map

Sulfur is one of the six most common chemical elements CHNOPS that constitute living organisms. This map shows a biogeochemical cycle of sulfur compounds and how different microorganisms are responsible for chemical transformations under different environments including atmospheric, hydrospheric and lithospheric environments. Details of chemical reactions and responsible enzymes are shown in map00920 for Sulfur metabolism. Here chemical transformations are represented by KEGG modules, including sulfur reduction from elemental sulfur to hydrogen sulfide by sulfur-reducing bacteria and archaea, sulfide oxidation from hydrogen sulfide to elemental sulfur by sulfur-oxidizing phototrophs, sulfur oxidataion from thiosulfate to sulfate by sulfur-oxidizing chemotrophs, dissimilatory sulfate reduction by sulfate-reducing bacteria and archaea, and assimilatory sulfate reduction by both prokaryotes and eukaryotes excluding animals.

## Modules complete in this genome
- Cysteine biosynthesis, serine => cysteine (M00021)
- Sulfur oxidation, SOX system, thiosulfate => sulfate (M00595)
